MLST in Mycoplasmoides genitalium
Subsystem of Mycoplasma genitalium G-37 SEED model (ModelSEED/ProjectNotebooks), a genome-scale metabolic model of Mycoplasmoides genitalium. It holds 4 reactions and 3 genes.

- Glyceraldehyde3-phosphate <=> Glycerone-phosphate in the cytosol. D-Glyceraldehyde-3-phosphate ketol-isomerase (EC 5.3.1.1), encoded by peg.445.
- ATP + GMP <=> ADP + GDP in the cytosol. ATP:(d)GMP phosphotransferase (EC 2.7.4.8), encoded by peg.109.
- Phosphate + Acetyl-CoA + H+ <=> CoA + Acetylphosphate in the cytosol. Acetyl-CoA:orthophosphate acetyltransferase (EC 2.3.1.8), encoded by peg.308.
- ATP + dGMP <=> ADP + dGDP in the cytosol. ATP:(d)GMP phosphotransferase (EC 2.7.4.8), encoded by peg.109.

Genes: peg.445, peg.109, peg.308